AGORA 1.03 Stenotrophomonas maltophilia D457: Ubiquinone and other terpenoid-quinone biosynthesis
Organism: Stenotrophomonas maltophilia D457
22 reactions and 20 genes.

- 2-Octaprenyl-3-methyl-6-methoxy-1,4-benzoquinone + NADPH + O2 => H2O + NADP+ + 2-Octaprenyl-3-methyl-5-hydroxy-6-methoxy-1,4-benzoquinone in the cytosol. oxidoreductase, encoded by g.25005.CDS.3721 or g.25005.CDS.630 or g.25005.CDS.1863.
- 4-hydroxybenzoate + all-trans-Octaprenyl diphosphate => 3-Octaprenyl-4-hydroxybenzoate + Diphosphate in the cytosol. Hydroxybenzoate octaprenyltransferase (EC 2.5.1.39), encoded by 1163399.5.peg.4095.
- 3-Octaprenyl-4-hydroxybenzoate + H+ => 2-Octaprenylphenol + CO2 in the cytosol. Octaprenyl-hydroxybenzoate decarboxylase (EC 4.1.1.98), encoded by unknown gene.
- 2-Octaprenylphenol + H+ + NADPH + O2 => 2-Octaprenyl-6-hydroxyphenol + H2O + NADP+ in the cytosol. R04987, encoded by g.25005.CDS.80 or g.25005.CDS.1437 or g.25005.CDS.4247.
- 2-Octaprenyl-6-hydroxyphenol + S-Adenosyl-L-methionine => 2-Octaprenyl-6-methoxyphenol + S-Adenosyl-L-homocysteine + H+ in the cytosol. 2-octaprenyl-6-hydroxyphenol methylase (EC 2.1.1.222), encoded by 1163399.5.peg.2929.
- 2-Octaprenyl-6-methoxyphenol + O2 => 2-Octaprenyl-6-methoxy-1,4-benzoquinone + H2O in the cytosol. 2-octaprenyl-6-methoxyphenol hydroxylase, encoded by g.25005.CDS.741.
- 2-Octaprenyl-6-methoxyphenol + 0.5 O2 => 2-Octaprenyl-6-methoxy-1,4-benzoquinol in the cytosol. 2-octaprenyl-6-methoxyphenol hydroxylase, encoded by 1163399.5.peg.722.
- 2-Octaprenyl-6-methoxy-1,4-benzoquinol + S-Adenosyl-L-methionine => 2-Octaprenyl-3-methyl-6-methoxy- 1,4-benzoquinol + S-Adenosyl-L-homocysteine + H+ in the cytosol. 2-Octaprenyl-6-methoxy-benzoquinol methylase (EC 2.1.1.201), encoded by 1163399.5.peg.3733.
- 2-Octaprenyl-3-methyl-6-methoxy- 1,4-benzoquinol + 0.5 O2 => 2-Octaprenyl-3-methyl-5-hydroxy-6-methoxy-1,4-benzoquinol in the cytosol. 2-Octaprenyl-3-methyl-6-methoxy-1,4-benzoquinol hydroxylase, encoded by 1163399.5.peg.1312 or 1163399.5.peg.3994 or 1163399.5.peg.723.
- 2-Octaprenyl-3-methyl-5-hydroxy-6-methoxy-1,4-benzoquinol + S-Adenosyl-L-methionine => S-Adenosyl-L-homocysteine + H+ + Ubiquinol-8 in the cytosol. 3-Dimethylubiquinonol 3-methyltransferase (EC 2.1.1.64), encoded by 1163399.5.peg.2929.
- S-Adenosyl-L-homocysteine + H+ + Menaquinone 7 => 2-Demethylmenaquinone 7 + S-Adenosyl-L-methionine in the cytosol. S-adenosylmethione:2-demthylmenaquinone methyltransferase (menaquinone 7), reversed, encoded by unknown gene.
- 2-Demethylmenaquinone 7 + CO2 + NADH + Diphosphate => 1,4-Dihydroxy-2-naphthoate + all-trans-Heptaprenyl diphosphate + NAD+ in the cytosol. 1,4-dihydroxy-2-naphthoate polyprenyltransferase, encoded by unknown gene.
- 1,4-Dihydroxy-2-naphthoate + H+ + all-trans-Octaprenyl diphosphate => 2-Demethylmenaquinol 8 + CO2 + Diphosphate in the cytosol. 1,4-dihydroxy-2-naphthoate octaprenyltransferase (EC 2.5.1.74), encoded by unknown gene.
- 2-Demethylmenaquinol 8 + S-Adenosyl-L-methionine => S-Adenosyl-L-homocysteine + H+ + Menaquinol 8 in the cytosol. S-adenosylmethione:2-demthylmenaquinole methyltransferase (menaquinone 8) (EC 2.1.1.163), encoded by 1163399.5.peg.3733.
- 2-Demethylmenaquinone 8 + S-Adenosyl-L-methionine <=> S-Adenosyl-L-homocysteine + H+ + Menaquinone 8 in the cytosol. S-adenosylmethione:2-demthylmenaquinone methyltransferase (menaquinone 8), encoded by g.25005.CDS.3085.
- S-Adenosyl-L-methionine + Demethylphylloquinone <=> S-Adenosyl-L-homocysteine + H+ + phylloquinone in the cytosol. 2-heptaprenyl-1,4-naphthoquinone methyltransferase (EC 2.1.1.163), encoded by g.25005.CDS.3085.
- 2-Octaprenyl-3-methyl-6-methoxy- 1,4-benzoquinol + 2 ATP + 3 H2O + NAD+ => 2-Octaprenyl-3-methyl-5-hydroxy-6-methoxy-1,4-benzoquinol + 2 ADP + 3 H+ + NADH + 2 phosphate in the cytosol. 2-Octaprenyl-3-methyl-6-methoxy-1,4-benzoquinol hydroxylase (anaerobic), no gene assigned.
- 2-Octaprenyl-6-methoxyphenol + 2 ATP + 3 H2O + NAD+ => 2-Octaprenyl-6-methoxy-1,4-benzoquinol + 2 ADP + 3 H+ + NADH + 2 phosphate in the cytosol. 2-octaprenyl-6-methoxyphenol hydroxylase (anaerobic), no gene assigned.
- 2-Octaprenylphenol + 0.5 O2 => 2-Octaprenyl-6-hydroxyphenol in the cytosol. 2-Octaprenylphenol hydroxylase, encoded by 1163399.5.peg.1703 or 1163399.5.peg.195 or 1163399.5.peg.4036.
- 2-Octaprenylphenol + 2 ATP + 3 H2O + NAD+ => 2-Octaprenyl-6-hydroxyphenol + 2 ADP + 3 H+ + NADH + 2 phosphate in the cytosol. 2-Octaprenylphenol hydroxylase (anaerobic), no gene assigned.
- chorismate <=> Isochorismate in the cytosol. isochorismate synthase (EC 5.4.4.2), encoded by g.25005.CDS.2177.
- O-Succinylbenzoyl-CoA => CoA + 1,4-Dihydroxy-2-naphthoate in the cytosol. naphthoate synthase (EC 4.1.3.36), encoded by g.25005.CDS.2269.

Genes: g.25005.CDS.3721, g.25005.CDS.630, g.25005.CDS.1863, g.25005.CDS.741, 1163399.5.peg.3733, g.25005.CDS.3085, 1163399.5.peg.2929, 1163399.5.peg.4095, g.25005.CDS.2177, g.25005.CDS.80, g.25005.CDS.1437, g.25005.CDS.4247, g.25005.CDS.2269, 1163399.5.peg.1312, 1163399.5.peg.3994, 1163399.5.peg.723, 1163399.5.peg.722, 1163399.5.peg.1703, 1163399.5.peg.195, 1163399.5.peg.4036